One subsystem of AGORA2 Escherichia coli KTE175, a genome-scale metabolic model of Escherichia coli KTE175, version 2.01: 13 reactions and 11 genes.

1. ATP:Pantothenate 4-Phosphotransferase, EC 2.7.1.33
   ATP + pantetheine <=> ADP + H+ + Pantetheine 4-phosphate  (cytosol)
   Genes: 1181725.3.4_7.peg

2. Phosphopantetheine Adenylyltransferase (Ec 2.7.7.3)
   ATP + H+ + Pantetheine 4-phosphate => Dephospho-CoA + Diphosphate  (cytosol)
   Genes: 1181725.3.4821_15.peg

3. Dephospho Coenzyme A Kinase, EC 2.7.1.24
   ATP + Dephospho-CoA => ADP + CoA + H+  (cytosol)
   Genes: 1181725.3.712_12.peg

4. 2 dehydropantoate formaldehyde lyase 3 methyl 2 oxobutanoate forming
   2-Dehydropantoate <=> 3-methyl-2-oxobutanoate + formaldehyde  (cytosol)
   Genes: A135_RS23950

5. 3-methyl-2-oxobutanoate hydroxymethyltransferase, EC 2.1.2.11
   3-methyl-2-oxobutanoate + H2O + 5,10-Methylenetetrahydrofolate => 2-Dehydropantoate + 5,6,7,8-Tetrahydrofolate  (cytosol)
   Genes: 1181725.3.749.peg

6. 2-dehydropantoate 2-reductase, EC 1.1.1.169
   2-Dehydropantoate + H+ + NADPH => NADP+ + (R)-Pantoate  (cytosol)
   Genes: 1181725.3.1059.peg

7. pantothenate synthase, EC 6.3.2.1
   beta-alanine + ATP + (R)-Pantoate => AMP + H+ + (R)-Pantothenate + Diphosphate  (cytosol)
   Genes: 1181725.3.748.peg

8. Pantothenate Kinase, EC 2.7.1.33
   ATP + (R)-Pantothenate => D-4-Phosphopantothenate + ADP + H+  (cytosol)
   Genes: 1181725.3.4_7.peg

9. Phosphopantothenate-Cysteine Ligase, EC 6.3.2.-, 6.3.2.5
   D-4-Phosphopantothenate + ATP + L-cysteine => N-((R)-4-Phosphopantothenoyl)-L-cysteine + AMP + H+ + Diphosphate  (cytosol)
   Genes: A135_RS01785

10. Phosphopantothenoylcysteine Decarboxylase, EC 4.1.1.36
   N-((R)-4-Phosphopantothenoyl)-L-cysteine + H+ => CO2 + Pantetheine 4-phosphate  (cytosol)
   Genes: 1181725.3.4826.peg

11. (R)-4-Phosphopantothenate:L-Cysteine Ligase Ec:6.3.2.5
   D-4-Phosphopantothenate + CTP + L-cysteine => N-((R)-4-Phosphopantothenoyl)-L-cysteine + CMP + H+ + Diphosphate  (cytosol)
   Genes: 1181725.3.4826.peg

12. acyl-carrier protein synthase, EC 2.7.8.7
   apoprotein + CoA => acyl carrier protein + H+ + adenosine 3,5-bismonophosphate(4-)  (cytosol)
   Genes: A135_RS07625

13. [acyl-carrier-protein] phosphodiesterase, EC 3.1.4.14
   acyl carrier protein + H2O => apoprotein + H+ + Pantetheine 4-phosphate  (cytosol)
   Genes: A135_RS19275

Subsystem: CoA synthesis